# Metabolic pathways - Gloeobacter morelensis (part 2 of 6)
KEGG pathway gml01100
Organism: Gloeobacter morelensis (Prokaryotes > Bacteria > Cyanobacteriota > Gloeobacter)
Derived from the reference map by orthology, which does not show that the pathway is active here.

## Glycolysis, core module involving three-carbon compounds (module M00002, complete in this genome)
(2) D-Glyceraldehyde 3-phosphate <=> 3-Phospho-D-glyceroyl phosphate. Reaction R01061 (gap, ISF26_16420), as in step 3 of module M00165. Alternatively: Reaction R01063 (ISF26_16420), as in step 3 of module M00165.
(3) 3-Phospho-D-glyceroyl phosphate <=> 3-Phospho-D-glycerate. Reaction R01512 (ISF26_22690), as in step 2 of module M00165.
(4) 3-Phospho-D-glycerate <=> 2-Phospho-D-glycerate. 2-Phospho-D-glycerate <=> 3-Phospho-D-glycerate (R01518, EC 5.4.2.11, 5.4.2.12). Catalysed by 2,3-bisphosphoglycerate-dependent phosphoglycerate mutase: ISF26_00950, ISF26_02025; 2,3-bisphosphoglycerate-independent phosphoglycerate mutase: ISF26_09830.
(5) 2-Phospho-D-glycerate <=> Phosphoenolpyruvate. 2-Phospho-D-glycerate <=> Phosphoenolpyruvate + H2O (R00658, EC 4.2.1.11). Catalysed by enolase 1/2/3: eno (ISF26_22735).
(6) Phosphoenolpyruvate <=> Pyruvate. ATP + Pyruvate <=> ADP + Phosphoenolpyruvate (R00200, EC 2.7.1.40). Catalysed by pyruvate kinase: ISF26_00670, pyk (ISF26_12680), pyk (ISF26_20335).

## Tryptophan biosynthesis, chorismate => tryptophan (module M00023, complete in this genome)
(1) Chorismate <=> Anthranilate. Chorismate + Ammonia <=> Anthranilate + Pyruvate + H2O (R00985, EC 4.1.3.27). Catalysed by anthranilate synthase component I: trpE (ISF26_07910); anthranilate synthase component II: ISF26_07785. Alternatively: Chorismate + L-Glutamine <=> Anthranilate + Pyruvate + L-Glutamate (R00986, EC 4.1.3.27). Catalysed by anthranilate synthase component I: trpE; anthranilate synthase component II: ISF26_07785.
(2) Anthranilate <=> N-(5-Phospho-D-ribosyl)anthranilate. N-(5-Phospho-D-ribosyl)anthranilate + Diphosphate <=> Anthranilate + 5-Phospho-alpha-D-ribose 1-diphosphate (R01073, EC 2.4.2.18). Catalysed by anthranilate phosphoribosyltransferase: trpD (ISF26_03315).
(3) N-(5-Phospho-D-ribosyl)anthranilate <=> 1-(2-Carboxyphenylamino)-1-deoxy-D-ribulose 5-phosphate (R03509, EC 5.3.1.24). Catalysed by phosphoribosylanthranilate isomerase: ISF26_05405.
(4) 1-(2-Carboxyphenylamino)-1-deoxy-D-ribulose 5-phosphate <=> Indoleglycerol phosphate. 1-(2-Carboxyphenylamino)-1-deoxy-D-ribulose 5-phosphate <=> Indoleglycerol phosphate + CO2 + H2O (R03508, EC 4.1.1.48). Catalysed by indole-3-glycerol phosphate synthase: trpC (ISF26_22770).
(5) Indoleglycerol phosphate <=> L-Tryptophan. L-Serine + Indoleglycerol phosphate <=> L-Tryptophan + D-Glyceraldehyde 3-phosphate + H2O (R02722, EC 4.2.1.20). Catalysed by tryptophan synthase alpha chain: ISF26_18175; tryptophan synthase beta chain: trpB (ISF26_03530).

## Threonine biosynthesis, aspartate => homoserine => threonine (module M00018, complete in this genome)
(1) L-Aspartate <=> 4-Phospho-L-aspartate. Reaction R00480 (ISF26_08415), as in step 1 of module M00527.
(2) 4-Phospho-L-aspartate <=> L-Aspartate 4-semialdehyde. Reaction R02291 (ISF26_11595), as in step 2 of module M00527.
(3) L-Aspartate 4-semialdehyde <=> L-Homoserine. L-Homoserine + NAD+ <=> L-Aspartate 4-semialdehyde + NADH + H+ (R01773, EC 1.1.1.3). Catalysed by homoserine dehydrogenase: ISF26_19860. Alternatively: L-Homoserine + NADP+ <=> L-Aspartate 4-semialdehyde + NADPH + H+ (R01775, EC 1.1.1.3). Catalysed by homoserine dehydrogenase: ISF26_19860.
(4) L-Homoserine <=> O-Phospho-L-homoserine. ATP + L-Homoserine <=> ADP + O-Phospho-L-homoserine (R01771, EC 2.7.1.39). Catalysed by homoserine kinase: ISF26_20285.
(5) O-Phospho-L-homoserine <=> L-Threonine. O-Phospho-L-homoserine + H2O <=> L-Threonine + Orthophosphate (R01466, EC 4.2.3.1). Catalysed by threonine synthase: ISF26_02730, ISF26_15245, ISF26_21635.

## Lycopene biosynthesis, geranylgeranyl-PP => lycopene (module M00097, complete in this genome)
(1) Geranylgeranyl diphosphate <=> Prephytoene diphosphate. 2 Geranylgeranyl diphosphate <=> Diphosphate + Prephytoene diphosphate (R02065, EC 2.5.1.32). Catalysed by 15-cis-phytoene synthase: ISF26_19110.
(2) Prephytoene diphosphate <=> 15-cis-Phytoene. Prephytoene diphosphate <=> Diphosphate + 15-cis-Phytoene (R04218, EC 2.5.1.32). Catalysed by 15-cis-phytoene synthase: ISF26_19110.
(3) 15-cis-Phytoene <=> 15,9'-dicis-Phytofluene. Reaction R09653. No gene is listed for this step.
(4) 15,9'-dicis-Phytofluene <=> 9,15,9'-tricis-zeta-Carotene. Reaction R09654. No gene is listed for this step.
(5) 9,15,9'-tricis-zeta-Carotene <=> 9,9'-dicis-zeta-Carotene. Reaction R09655. No gene is listed for this step.
(6) 9,9'-dicis-zeta-Carotene <=> 7,9,9'-tricis-Neurosporene. Reaction R09656. No gene is listed for this step.
(7) 7,9,9'-tricis-Neurosporene <=> 7,9,7',9'-tetracis-Lycopene. Reaction R09658. No gene is listed for this step.
(8) 7,9,7',9'-tetracis-Lycopene <=> Lycopene. Reaction R07512. No gene is listed for this step.
(9) From the product of step 2: 15-cis-Phytoene <=> all-trans-Phytofluene. 15-cis-Phytoene + Acceptor <=> all-trans-Phytofluene + Reduced acceptor (R09692, EC 1.3.99.28, 1.3.99.29, 1.3.99.31). Catalysed by phytoene desaturase: crtI (ISF26_10540).
(10) all-trans-Phytofluene <=> all-trans-zeta-Carotene. all-trans-Phytofluene + Acceptor <=> all-trans-zeta-Carotene + Reduced acceptor (R04787, EC 1.3.99.28, 1.3.99.29, 1.3.99.31). Catalysed by phytoene desaturase: crtI.
(11) all-trans-zeta-Carotene <=> all-trans-Neurosporene. all-trans-zeta-Carotene + Reduced acceptor + Oxygen <=> all-trans-Neurosporene + 2 H2O + Acceptor (R04798, EC 1.3.99.26, 1.3.99.28, 1.3.99.31). Catalysed by phytoene desaturase: crtI.
(12) all-trans-Neurosporene <=> Lycopene. all-trans-Neurosporene + Reduced acceptor + Oxygen <=> Lycopene + Acceptor + 2 H2O (R04800, EC 1.3.99.26, 1.3.99.31). Catalysed by phytoene desaturase: crtI.

## Ornithine-ammonia cycle (module M00978, complete in this genome)
(1) Ammonia <=> L-Glutamine. ATP + L-Glutamate + Ammonia <=> ADP + Orthophosphate + L-Glutamine (R00253, EC 6.3.1.2). Catalysed by glutamine synthetase: glnT (ISF26_08755), glnA (ISF26_10965).
(2) L-Glutamine <=> Carbamoyl phosphate. 2 ATP + L-Glutamine + HCO3- + H2O <=> 2 ADP + Orthophosphate + L-Glutamate + Carbamoyl phosphate (R00575, EC 6.3.5.5). Catalysed by carbamoyl-phosphate synthase large subunit: carB (ISF26_08375); carbamoyl-phosphate synthase small subunit: carA (ISF26_07650), ISF26_24430.
(3) Carbamoyl phosphate <=> L-Citrulline. Carbamoyl phosphate + L-Ornithine <=> Orthophosphate + L-Citrulline (R01398, EC 2.1.3.3). Catalysed by ornithine carbamoyltransferase: argF (ISF26_14350).
(4) L-Citrulline <=> N-(L-Arginino)succinate. ATP + L-Citrulline + L-Aspartate <=> AMP + Diphosphate + N-(L-Arginino)succinate (R01954, EC 6.3.4.5). Catalysed by argininosuccinate synthase: ISF26_20450.
(5) N-(L-Arginino)succinate <=> L-Arginine. N-(L-Arginino)succinate <=> Fumarate + L-Arginine (R01086, EC 4.3.2.1). Catalysed by argininosuccinate lyase: argH (ISF26_10970).
(6) L-Arginine <=> CO2 + Ammonia. L-Arginine + 2 H2O <=> L-Ornithine + CO2 + 2 Ammonia (R13308, EC 3.5.3.27). Catalysed by arginine dihydrolase / ornithine cyclodeaminase: ISF26_08285.

## Ornithine biosynthesis, glutamate => ornithine (module M00028, complete in this genome)
(1) L-Glutamate <=> N-Acetyl-L-glutamate. Acetyl-CoA + L-Glutamate <=> CoA + N-Acetyl-L-glutamate (R00259, EC 2.3.1.1). Catalysed by glutamate N-acetyltransferase / amino-acid N-acetyltransferase: argJ (ISF26_02385).
(2) N-Acetyl-L-glutamate <=> N-Acetyl-L-glutamate 5-phosphate. ATP + N-Acetyl-L-glutamate <=> ADP + N-Acetyl-L-glutamate 5-phosphate (R02649, EC 2.7.2.8). Catalysed by acetylglutamate kinase: argB (ISF26_17345).
(3) N-Acetyl-L-glutamate 5-phosphate <=> N-Acetyl-L-glutamate 5-semialdehyde. N-Acetyl-L-glutamate 5-semialdehyde + Orthophosphate + NADP+ <=> N-Acetyl-L-glutamate 5-phosphate + NADPH + H+ (R03443, EC 1.2.1.38). Catalysed by N-acetyl-gamma-glutamyl-phosphate reductase: ISF26_02175.
(4) N-Acetyl-L-glutamate 5-semialdehyde <=> N-Acetylornithine. N-Acetylornithine + 2-Oxoglutarate <=> N-Acetyl-L-glutamate 5-semialdehyde + L-Glutamate (R02283, EC 2.6.1.11). Catalysed by acetylornithine/N-succinyldiaminopimelate aminotransferase: ISF26_16500.
(5) N-Acetylornithine <=> L-Ornithine. N-Acetylornithine + L-Glutamate <=> L-Ornithine + N-Acetyl-L-glutamate (R02282, EC 2.3.1.35). Catalysed by glutamate N-acetyltransferase / amino-acid N-acetyltransferase: argJ.

## Guanine ribonucleotide biosynthesis, IMP => GDP,GTP (module M00050, complete in this genome)
(1) IMP <=> Xanthosine 5'-phosphate. IMP + NAD+ + H2O <=> Xanthosine 5'-phosphate + NADH + H+ (R01130, EC 1.1.1.205). Catalysed by IMP dehydrogenase: ISF26_02065.
(2) Xanthosine 5'-phosphate <=> GMP. ATP + Xanthosine 5'-phosphate + Ammonia <=> AMP + Diphosphate + GMP (R01230, EC 6.3.5.2). Catalysed by GMP synthase (glutamine-hydrolysing): guaA (ISF26_18160). Alternatively: ATP + Xanthosine 5'-phosphate + L-Glutamine + H2O <=> AMP + Diphosphate + GMP + L-Glutamate (R01231, EC 6.3.5.2). Catalysed by GMP synthase (glutamine-hydrolysing): guaA.
(3) GMP <=> GDP. ATP + GMP <=> ADP + GDP (R00332, EC 2.7.4.8). Catalysed by guanylate kinase: gmk (ISF26_04270).
(4) GDP <=> GTP. ATP + GDP <=> ADP + GTP (R00330, EC 2.7.4.6). Catalysed by nucleoside-diphosphate kinase: ndk (ISF26_15075).

## Pyrimidine ribonucleotide biosynthesis, UMP => UDP/UTP,CDP/CTP (module M00052, complete in this genome)
(1) UMP <=> UDP. ATP + UMP <=> ADP + UDP (R00158, EC 2.7.4.22). Catalysed by uridylate kinase: ISF26_22540.
(2) UDP <=> UTP. ATP + UDP <=> ADP + UTP (R00156, EC 2.7.4.6). Catalysed by nucleoside-diphosphate kinase: ndk.
(3) UTP <=> CTP. ATP + UTP + Ammonia <=> ADP + Orthophosphate + CTP (R00571, EC 6.3.4.2). Catalysed by CTP synthase: ISF26_04750. Alternatively: ATP + UTP + L-Glutamine + H2O <=> ADP + Orthophosphate + CTP + L-Glutamate (R00573, EC 6.3.4.2). Catalysed by CTP synthase: ISF26_04750.
(4) CTP <=> CDP. ATP + CDP <=> ADP + CTP (R00570, EC 2.7.4.6). Catalysed by nucleoside-diphosphate kinase: ndk.

## NAD biosynthesis, aspartate => quinolinate => NAD (module M00115, complete in this genome)
(1) L-Aspartate <=> Iminoaspartate. L-Aspartate + Oxygen <=> Iminoaspartate + Hydrogen peroxide (R00481, EC 1.4.3.16). Catalysed by L-aspartate oxidase: nadB (ISF26_10630).
(2) Iminoaspartate <=> Quinolinate. Quinolinate + 2 H2O + Orthophosphate <=> Iminoaspartate + Glycerone phosphate (R04292, EC 2.5.1.72). Catalysed by quinolinate synthase: nadA (ISF26_06240).
(3) Quinolinate <=> Nicotinate D-ribonucleotide. Nicotinate D-ribonucleotide + Diphosphate + CO2 <=> Quinolinate + 5-Phospho-alpha-D-ribose 1-diphosphate (R03348, EC 2.4.2.19). Catalysed by nicotinate-nucleotide pyrophosphorylase (carboxylating): ISF26_07810.
(4) Nicotinate D-ribonucleotide <=> Deamino-NAD+. ATP + Nicotinate D-ribonucleotide <=> Diphosphate + Deamino-NAD+ (R03005, EC 2.7.7.1, 2.7.7.18). Catalysed by nicotinate-nucleotide adenylyltransferase: nadD (ISF26_02135); bifunctional NMN adenylyltransferase/nudix hydrolase: ISF26_04455.
(5) Deamino-NAD+ <=> NAD+. ATP + Deamino-NAD+ + L-Glutamine + H2O <=> AMP + Diphosphate + NAD+ + L-Glutamate (R00257, EC 6.3.5.1). Catalysed by NAD+ synthase (glutamine-hydrolysing): ISF26_22245.

## Pantothenate biosynthesis, valine/L-aspartate => pantothenate (module M00119, complete in this genome)
(1) L-Valine <=> 3-Methyl-2-oxobutanoic acid. Reaction R01214 (ISF26_05630, ISF26_22220), as in step 5 of module M00019.
(2) 3-Methyl-2-oxobutanoic acid <=> 2-Dehydropantoate. 5,10-Methylenetetrahydrofolate + 3-Methyl-2-oxobutanoic acid + H2O <=> Tetrahydrofolate + 2-Dehydropantoate (R01226, EC 2.1.2.11). Catalysed by 3-methyl-2-oxobutanoate hydroxymethyltransferase: panB (ISF26_03565).
(3) 2-Dehydropantoate <=> (R)-Pantoate. (R)-Pantoate + NADP+ <=> 2-Dehydropantoate + NADPH + H+ (R02472, EC 1.1.1.169). Catalysed by 2-dehydropantoate 2-reductase: ISF26_08740.
(4) New starting compound: L-Aspartate <=> beta-Alanine. L-Aspartate <=> beta-Alanine + CO2 (R00489, EC 4.1.1.11). Catalysed by aspartate 1-decarboxylase: ISF26_13095, ISF26_14130.
(5) (R)-Pantoate + beta-Alanine <=> Pantothenate. ATP + (R)-Pantoate + beta-Alanine <=> AMP + Diphosphate + Pantothenate (R02473, EC 6.3.2.1). Catalysed by pantoate ligase / CMP/dCMP kinase: ISF26_08480.

## Coenzyme A biosynthesis, pantothenate => CoA (module M00120, complete in this genome)
(1) Pantothenate <=> D-4'-Phosphopantothenate. ATP + Pantothenate <=> ADP + D-4'-Phosphopantothenate (R03018, EC 2.7.1.33). Catalysed by type III pantothenate kinase: ISF26_21495.
(2) D-4'-Phosphopantothenate <=> (R)-4'-Phosphopantothenoyl-L-cysteine. CTP + D-4'-Phosphopantothenate + L-Cysteine <=> CMP + Diphosphate + (R)-4'-Phosphopantothenoyl-L-cysteine (R04231, EC 6.3.2.5). Catalysed by phosphopantothenoylcysteine decarboxylase / phosphopantothenate---cysteine ligase: coaBC (ISF26_13635).
(3) (R)-4'-Phosphopantothenoyl-L-cysteine <=> Pantetheine 4'-phosphate. (R)-4'-Phosphopantothenoyl-L-cysteine <=> Pantetheine 4'-phosphate + CO2 (R03269, EC 4.1.1.36). Catalysed by phosphopantothenoylcysteine decarboxylase / phosphopantothenate---cysteine ligase: coaBC.
(4) Pantetheine 4'-phosphate <=> Dephospho-CoA. ATP + Pantetheine 4'-phosphate <=> Diphosphate + Dephospho-CoA (R03035, EC 2.7.7.3). Catalysed by pantetheine-phosphate adenylyltransferase: coaD (ISF26_10625).
(5) Dephospho-CoA <=> CoA. ATP + Dephospho-CoA <=> ADP + CoA (R00130, EC 2.7.1.24). Catalysed by dephospho-CoA kinase: ISF26_11255.

## Molybdenum cofactor biosynthesis, GTP => molybdenum cofactor (module M00880, complete in this genome)
(1) GTP <=> (8S)-3',8-Cyclo-7,8-dihydroguanosine 5'-triphosphate. GTP + S-Adenosyl-L-methionine + Reduced acceptor <=> (8S)-3',8-Cyclo-7,8-dihydroguanosine 5'-triphosphate + 5'-Deoxyadenosine + L-Methionine + Acceptor (R09394, EC 4.1.99.22). Catalysed by GTP 3',8-cyclase: moaA (ISF26_06590).
(2) (8S)-3',8-Cyclo-7,8-dihydroguanosine 5'-triphosphate <=> Precursor Z. (8S)-3',8-Cyclo-7,8-dihydroguanosine 5'-triphosphate + H2O <=> Precursor Z + Diphosphate (R11372, EC 4.6.1.17). Catalysed by cyclic pyranopterin monophosphate synthase: moaC (ISF26_21130).
(3) Precursor Z <=> Molybdopterin. Precursor Z + 2 Thiocarboxy-[sulfur-carrier protein] <=> Molybdopterin + 2 Sulfur-carrier protein (R09395, EC 2.8.1.12). Catalysed by molybdopterin synthase catalytic subunit: ISF26_05990.
(4) Molybdopterin <=> Adenylated molybdopterin. ATP + Molybdopterin <=> Diphosphate + Adenylated molybdopterin (R09726, EC 2.7.7.75). Catalysed by molybdopterin adenylyltransferase: mog (ISF26_15955).
(5) Adenylated molybdopterin <=> Molybdoenzyme molybdenum cofactor. Adenylated molybdopterin + Molybdate <=> Molybdoenzyme molybdenum cofactor + AMP + H2O (R09735, EC 2.10.1.1). Catalysed by molybdopterin molybdotransferase: ISF26_09650.

## Biotin biosynthesis, BioU pathway, pimeloyl-ACP/CoA => biotin (module M00950, complete in this genome)
(1) Pimeloyl-[acyl-carrier protein] <=> 8-Amino-7-oxononanoate. Pimeloyl-[acyl-carrier protein] + L-Alanine <=> 8-Amino-7-oxononanoate + Acyl-carrier protein + CO2 (R10124, EC 2.3.1.47). Catalysed by 8-amino-7-oxononanoate synthase: bioF (ISF26_20015).
(2) New starting compound: Pimeloyl-CoA <=> 8-Amino-7-oxononanoate. Pimeloyl-CoA + L-Alanine <=> 8-Amino-7-oxononanoate + CoA + CO2 (R03210, EC 2.3.1.47). Catalysed by 8-amino-7-oxononanoate synthase: bioF.
(3) 8-Amino-7-oxononanoate <=> 8-Amino-7-(carboxyamino)nonanoate. 8-Amino-7-oxononanoate + Protein lysine + CO2 <=> 8-Amino-7-(carboxyamino)nonanoate + [Protein]-(S)-2-amino-6-oxohexanoate (R12935, EC 2.6.1.121). Catalysed by 8-amino-7-oxononanoate carboxylating dehydrogenase: ISF26_16410.
(4) 8-Amino-7-(carboxyamino)nonanoate <=> Dethiobiotin. 8-Amino-7-(carboxyamino)nonanoate + ATP <=> Dethiobiotin + ADP + Orthophosphate (R12934, EC 6.3.3.3). Catalysed by dethiobiotin synthetase: bioD (ISF26_14935).
(5) Dethiobiotin <=> Biotin. Dethiobiotin + Sulfur donor + 2 S-Adenosyl-L-methionine + 2 e- + 2 H+ <=> Biotin + 2 L-Methionine + 2 5'-Deoxyadenosine (R01078, EC 2.8.1.6). Catalysed by biotin synthase: bioB (ISF26_15565).

## Adenine ribonucleotide biosynthesis, IMP => ADP,ATP (module M00049, complete in this genome)
(1) IMP <=> N6-(1,2-Dicarboxyethyl)-AMP. GTP + IMP + L-Aspartate <=> GDP + Orthophosphate + N6-(1,2-Dicarboxyethyl)-AMP (R01135, EC 6.3.4.4). Catalysed by adenylosuccinate synthase: ISF26_20725.
(2) N6-(1,2-Dicarboxyethyl)-AMP <=> AMP. N6-(1,2-Dicarboxyethyl)-AMP <=> Fumarate + AMP (R01083, EC 4.3.2.2). Catalysed by adenylosuccinate lyase: ISF26_13555.
(3) AMP <=> ADP. ATP + AMP <=> 2 ADP (R00127, EC 2.7.4.3). Catalysed by adenylate kinase: ISF26_16800.
(4) ADP <=> ATP. ATP + NDP <=> ADP + Nucleoside triphosphate (R00331, EC 2.7.4.6). Catalysed by nucleoside-diphosphate kinase: ndk.

## Assimilatory sulfate reduction, sulfate => H2S (module M00176, complete in this genome)
(1) Sulfate <=> Adenylyl sulfate. ATP + Sulfate <=> Diphosphate + Adenylyl sulfate (R00529, EC 2.7.7.4). Catalysed by sulfate adenylyltransferase: sat (ISF26_10770).
(2) Adenylyl sulfate <=> 3'-Phosphoadenylyl sulfate. ATP + Adenylyl sulfate <=> ADP + 3'-Phosphoadenylyl sulfate (R00509, EC 2.7.1.25). Catalysed by adenylylsulfate kinase: cysC (ISF26_05660).
(3) 3'-Phosphoadenylyl sulfate <=> Sulfite. Thioredoxin + 3'-Phosphoadenylyl sulfate <=> Thioredoxin disulfide + Sulfite + Adenosine 3',5'-bisphosphate (R02021, EC 1.8.4.8). Catalysed by phosphoadenosine phosphosulfate reductase: ISF26_04435, ISF26_23995.
(4) Sulfite <=> Hydrogen sulfide. Hydrogen sulfide + 6 Oxidized ferredoxin + 3 H2O <=> Sulfite + 6 Reduced ferredoxin + 6 H+ (R00859, EC 1.8.7.1). Catalysed by sulfite reductase (ferredoxin): ISF26_21220.

## Glycine cleavage system (module M00621, complete in this genome)
(1) Glycine + Lipoylprotein <=> [Protein]-S8-aminomethyldihydrolipoyllysine + CO2 (R03425, EC 1.4.4.2). Catalysed by glycine cleavage system P protein (glycine dehydrogenase): gcvP (ISF26_17690).
(2) [Protein]-S8-aminomethyldihydrolipoyllysine + Tetrahydrofolate <=> Dihydrolipoylprotein + 5,10-Methylenetetrahydrofolate + Ammonia (R04125, EC 2.1.2.10). Catalysed by glycine cleavage system T protein (aminomethyltransferase): gcvT (ISF26_07575).
(3) Dihydrolipoylprotein <=> Lipoylprotein. Dihydrolipoylprotein + NAD+ <=> Lipoylprotein + NADH + H+ (R03815, EC 1.8.1.4). Catalysed by dihydrolipoyl dehydrogenase: lpdA (ISF26_06565).
(4) From the substrate of step 2: Glycine + Tetrahydrofolate <=> Ammonia + 5,10-Methylenetetrahydrofolate. Glycine + Tetrahydrofolate + NAD+ <=> 5,10-Methylenetetrahydrofolate + Ammonia + CO2 + NADH + H+ (R01221, EC 1.4.1.27). Catalysed by glycine cleavage system P protein (glycine dehydrogenase): gcvP; dihydrolipoyl dehydrogenase: lpdA; glycine cleavage system T protein (aminomethyltransferase): gcvT; glycine cleavage system H protein: gcvH (ISF26_07580).

## Leucine biosynthesis, 2-oxoisovalerate => 2-oxoisocaproate (module M00432, complete in this genome)
(1) 3-Methyl-2-oxobutanoic acid + Acetyl-CoA <=> alpha-Isopropylmalate. alpha-Isopropylmalate + CoA <=> Acetyl-CoA + 3-Methyl-2-oxobutanoic acid + H2O (R01213, EC 2.3.3.13). Catalysed by 2-isopropylmalate synthase: ISF26_01500, cimA (ISF26_20140).
(2) alpha-Isopropylmalate => (2R,3S)-3-Isopropylmalate. alpha-Isopropylmalate <=> 2-Isopropylmaleate + H2O (R03968, EC 4.2.1.33). Catalysed by 3-isopropylmalate/(R)-2-methylmalate dehydratase large subunit: leuC (ISF26_13970); 3-isopropylmalate/(R)-2-methylmalate dehydratase small subunit: ISF26_13965. Then: (2R,3S)-3-Isopropylmalate <=> 2-Isopropylmaleate + H2O (R04001, EC 4.2.1.33). Catalysed by 3-isopropylmalate/(R)-2-methylmalate dehydratase large subunit: leuC; 3-isopropylmalate/(R)-2-methylmalate dehydratase small subunit: ISF26_13965.
(3) (2R,3S)-3-Isopropylmalate <=> 4-Methyl-2-oxopentanoate. (2R,3S)-3-Isopropylmalate + NAD+ <=> (2S)-2-Isopropyl-3-oxosuccinate + NADH + H+ (R04426, EC 1.1.1.85). Catalysed by 3-isopropylmalate dehydrogenase: leuB (ISF26_07690). Then: 4-Methyl-2-oxopentanoate + CO2 <=> (2S)-2-Isopropyl-3-oxosuccinate (R01652). Non-enzymatic.

## Fatty acid biosynthesis, initiation (module M00082, complete in this genome)
(1) Acetyl-CoA <=> Malonyl-CoA. ATP + Acetyl-CoA + HCO3- <=> ADP + Orthophosphate + Malonyl-CoA (R00742, EC 6.4.1.2). Catalysed by acetyl-CoA carboxylase, biotin carboxylase subunit: accC (ISF26_14420); acetyl-CoA carboxylase carboxyl transferase subunit alpha: ISF26_12945; acetyl-CoA carboxylase carboxyl transferase subunit beta: ISF26_02075; acetyl-CoA carboxylase biotin carboxyl carrier protein: accB (ISF26_19250).
(2) Malonyl-CoA <=> Malonyl-[acyl-carrier protein]. Malonyl-CoA + Acyl-carrier protein <=> CoA + Malonyl-[acyl-carrier protein] (R01626, EC 2.3.1.39). Catalysed by [acyl-carrier-protein] S-malonyltransferase: fabD (ISF26_14655).
(3) From the substrate of step 1: Acetyl-CoA <=> Acetyl-[acyl-carrier protein]. Reaction R01624. No gene is listed for this step.
(4) Acetyl-[acyl-carrier protein] + Malonyl-[acyl-carrier protein] <=> Acetoacetyl-[acp]. Reaction R04355 (fabF, ISF26_22940), as in step 1 of module M00083.
Alternative to steps 3-4: Acetyl-CoA + Malonyl-[acyl-carrier protein] <=> Acetoacetyl-[acp]. Acetyl-CoA + Malonyl-[acyl-carrier protein] <=> Acetoacetyl-[acp] + CoA + CO2 (R10707, EC 2.3.1.180). Catalysed by 3-oxoacyl-[acyl-carrier-protein] synthase III: ISF26_08990, ISF26_17155.

## dTDP-L-Rha biosynthesis, Glc-1P => dTDP-L-Rha (module M00793, complete in this genome)
(1) D-Glucose 1-phosphate <=> dTDP-glucose. dTTP + D-Glucose 1-phosphate <=> Diphosphate + dTDP-glucose (R02328, EC 2.7.7.24). Catalysed by glucose-1-phosphate thymidylyltransferase: ISF26_02260, rfbA (ISF26_03970).
(2) dTDP-glucose <=> dTDP-4-oxo-6-deoxy-D-glucose. dTDP-glucose <=> dTDP-4-oxo-6-deoxy-D-glucose + H2O (R06513, EC 4.2.1.46). Catalysed by dTDP-glucose 4,6-dehydratase: rfbB (ISF26_02250), rfbB (ISF26_03975).
(3) dTDP-4-oxo-6-deoxy-D-glucose <=> dTDP-4-dehydro-beta-L-rhamnose (R06514, EC 5.1.3.13). Catalysed by dTDP-4-dehydrorhamnose 3,5-epimerase: rfbC (ISF26_03965), rfbC (ISF26_10275), rfbC (ISF26_18470).
(4) dTDP-4-dehydro-beta-L-rhamnose <=> dTDP-L-rhamnose. dTDP-L-rhamnose + NADP+ <=> dTDP-4-dehydro-beta-L-rhamnose + NADPH + H+ (R02777, EC 1.1.1.133). Catalysed by dTDP-4-dehydrorhamnose reductase: rfbD (ISF26_02245), ISF26_07460.

## Lipoic acid biosynthesis, plants and bacteria, octanoyl-ACP => dihydrolipoyl-E2/H (module M00881, complete in this genome)
(1) Octanoyl-[acp] <=> [Lipoyl-carrier protein E2]-N6-octanoyl-L-lysine. Octanoyl-[acp] + Lipoyl-carrier protein E2 <=> [Lipoyl-carrier protein E2]-N6-octanoyl-L-lysine + Acyl-carrier protein (R12427, EC 2.3.1.181). Catalysed by lipoyl(octanoyl) transferase: lipB (ISF26_11870).
(2) [Lipoyl-carrier protein E2]-N6-octanoyl-L-lysine <=> Enzyme N6-(dihydrolipoyl)lysine. [Lipoyl-carrier protein E2]-N6-octanoyl-L-lysine + [Fe-S] cluster scaffold protein carrying a [4Fe-4S]2+ cluster + 2 S-Adenosyl-L-methionine + 2 Reduced [2Fe-2S] ferredoxin + 8 H+ <=> Enzyme N6-(dihydrolipoyl)lysine + [Fe-S] cluster scaffold protein + 2 Hydrogen sulfide + 4 Fe2+ + 2 L-Methionine + 2 5'-Deoxyadenosine + 2 Oxidized [2Fe-2S] ferredoxin (R12423, EC 2.8.1.8). Catalysed by lipoyl synthase: lipA (ISF26_07565), lipA (ISF26_11090).
(3) From the substrate of step 1: Octanoyl-[acp] <=> [Glycine cleavage system H]-N6-octanoyl-L-lysine. Octanoyl-[acp] + Glycine cleavage system H <=> [Glycine cleavage system H]-N6-octanoyl-L-lysine + Acyl-carrier protein (R12428, EC 2.3.1.181). Catalysed by lipoyl(octanoyl) transferase: lipB.
(4) [Glycine cleavage system H]-N6-octanoyl-L-lysine <=> Dihydrolipoylprotein. [Glycine cleavage system H]-N6-octanoyl-L-lysine + [Fe-S] cluster scaffold protein carrying a [4Fe-4S]2+ cluster + 2 S-Adenosyl-L-methionine + 2 Reduced [2Fe-2S] ferredoxin + 8 H+ <=> Dihydrolipoylprotein + [Fe-S] cluster scaffold protein + 2 Hydrogen sulfide + 4 Fe2+ + 2 L-Methionine + 2 5'-Deoxyadenosine + 2 Oxidized [2Fe-2S] ferredoxin (R12424, EC 2.8.1.8). Catalysed by lipoyl synthase: lipA.

## Proline biosynthesis, glutamate => proline (module M00015, complete in this genome)
(1) L-Glutamate <=> L-Glutamyl 5-phosphate. ATP + L-Glutamate <=> ADP + L-Glutamyl 5-phosphate (R00239, EC 2.7.2.11). Catalysed by glutamate 5-kinase: proB (ISF26_20195).
(2) L-Glutamyl 5-phosphate <=> L-Glutamate 5-semialdehyde. L-Glutamate 5-semialdehyde + Orthophosphate + NADP+ <=> L-Glutamyl 5-phosphate + NADPH + H+ (R03313, EC 1.2.1.41). Catalysed by glutamate-5-semialdehyde dehydrogenase: ISF26_17305.
(3) L-Glutamate 5-semialdehyde <=> (S)-1-Pyrroline-5-carboxylate. L-Glutamate 5-semialdehyde <=> (S)-1-Pyrroline-5-carboxylate + H2O (R03314). Non-enzymatic.
(4) (S)-1-Pyrroline-5-carboxylate <=> L-Proline. L-Proline + NADP+ <=> (S)-1-Pyrroline-5-carboxylate + NADPH + H+ (R01251, EC 1.5.1.2). Catalysed by pyrroline-5-carboxylate reductase: proC (ISF26_15035).

## Glycogen biosynthesis, glucose-1P => glycogen/starch (module M00854, complete in this genome)
(1) D-Glucose 1-phosphate <=> UDP-glucose. Reaction R00289. No gene is listed for this step.
(2) UDP-glucose <=> Amylose. Reaction R00292. No gene is listed for this step.
(3) From the substrate of step 1: D-Glucose 1-phosphate <=> ADP-glucose. ATP + D-Glucose 1-phosphate <=> Diphosphate + ADP-glucose (R00948, EC 2.7.7.27). Catalysed by glucose-1-phosphate adenylyltransferase: ISF26_19670.
(4) ADP-glucose <=> Amylose. ADP-glucose + Amylose <=> ADP + Amylose (R02421, EC 2.4.1.21). Catalysed by starch synthase: glgA (ISF26_17855).
(5) Amylose <=> Starch (R02110, EC 2.4.1.18). Catalysed by 1,4-alpha-glucan branching enzyme: glgB (ISF26_19360); 1,4-alpha-glucan branching enzyme: ISF26_05870.

## GDP-Man biosynthesis, Fru-6P => GDP-Man (module M01000, complete in this genome)
(1) D-Fructose 6-phosphate <=> D-Mannose 6-phosphate. D-Mannose 6-phosphate <=> D-Fructose 6-phosphate (R00772, EC 5.3.1.8). Catalysed by mannose-6-phosphate isomerase: ISF26_11235.
(2) D-Mannose 6-phosphate <=> D-Mannose 1-phosphate (R01818, EC 5.4.2.8). Catalysed by mannose-1-phosphate guanylyltransferase / phosphomannomutase: ISF26_14635.
(3) D-Mannose 1-phosphate <=> GDP-mannose. GTP + D-Mannose 1-phosphate <=> Diphosphate + GDP-mannose (R00885, EC 2.7.7.13). Catalysed by mannose-1-phosphate guanylyltransferase: ISF26_09520, ISF26_10300, ISF26_14240; mannose-1-phosphate guanylyltransferase / phosphomannomutase: ISF26_14635.

## Cysteine biosynthesis, serine => cysteine (module M00021, complete in this genome)
(1) L-Serine <=> O-Acetyl-L-serine. L-Serine + Acetyl-CoA <=> O-Acetyl-L-serine + CoA (R00586, EC 2.3.1.30). Catalysed by serine O-acetyltransferase: cysE (ISF26_22980).
(2) O-Acetyl-L-serine + Hydrogen sulfide <=> L-Cysteine. O-Acetyl-L-serine + Hydrogen sulfide <=> L-Cysteine + Acetate (R00897, EC 2.5.1.47). Catalysed by cysteine synthase: cysK (ISF26_03760).

## Assimilatory nitrate reduction, nitrate => ammonia (module M00531, complete in this genome)
(1) Nitrate <=> Nitrite. Nitrite + H2O + 2 Oxidized ferredoxin <=> Nitrate + 2 Reduced ferredoxin (R00791, EC 1.7.7.2). Catalysed by ferredoxin-nitrate reductase: ISF26_13755.
(2) Nitrite <=> Ammonia. Ammonia + 2 H2O + 6 Oxidized ferredoxin <=> Nitrite + 6 Reduced ferredoxin + 6 H+ (R00790, EC 1.7.7.1). Catalysed by ferredoxin-nitrite reductase: ISF26_13685.

## CAM (Crassulacean acid metabolism), dark (module M00168, complete in this genome)
(1) Phosphoenolpyruvate + CO2 <=> Oxaloacetate. Orthophosphate + Oxaloacetate <=> H2O + Phosphoenolpyruvate + CO2 (R00345, EC 4.1.1.31). Catalysed by phosphoenolpyruvate carboxylase: ppc (ISF26_20105).
(2) Oxaloacetate <=> (S)-Malate. (S)-Malate + NAD+ <=> Oxaloacetate + NADH + H+ (R00342, EC 1.1.1.37). Catalysed by malate dehydrogenase: mdh (ISF26_22820).

## Proline degradation, proline => glutamate (module M00970, complete in this genome)
(1) L-Proline <=> (S)-1-Pyrroline-5-carboxylate. L-Proline + Quinone <=> (S)-1-Pyrroline-5-carboxylate + Hydroquinone (R01253, EC 1.5.5.2). Catalysed by RHH-type transcriptional regulator, proline utilization regulon repressor / proline dehydrogenase / delta 1-pyrroline-5-carboxylate dehydrogenase: ISF26_03550.
(2) (S)-1-Pyrroline-5-carboxylate <=> L-Glutamate 5-semialdehyde. L-Glutamate 5-semialdehyde <=> (S)-1-Pyrroline-5-carboxylate + H2O (R03314). Non-enzymatic.
(3) L-Glutamate 5-semialdehyde <=> L-Glutamate. L-Glutamate 5-semialdehyde + NADP+ + H2O <=> L-Glutamate + NADPH + H+ (R13148, EC 1.2.1.88). Catalysed by RHH-type transcriptional regulator, proline utilization regulon repressor / proline dehydrogenase / delta 1-pyrroline-5-carboxylate dehydrogenase: ISF26_03550.

## GDP-L-Fuc biosynthesis, GDP-Man => GDP-L-Fuc (module M01016, complete in this genome)
(1) GDP-mannose <=> GDP-4-dehydro-6-deoxy-D-mannose. GDP-mannose <=> GDP-4-dehydro-6-deoxy-D-mannose + H2O (R00888, EC 4.2.1.47). Catalysed by GDPmannose 4,6-dehydratase: gmd (ISF26_03570), ISF26_03575.
(2) GDP-4-dehydro-6-deoxy-D-mannose <=> GDP-L-fucose. GDP-L-fucose + NADP+ <=> GDP-4-dehydro-6-deoxy-D-mannose + NADPH + H+ (R05692, EC 1.1.1.271). Catalysed by GDP-L-fucose synthase: ISF26_07040.

## UDP-GlcA/GalA biosynthesis, UDP-Glc => UDP-GlcA => UDP-GalA (module M00999, complete in this genome)
(1) UDP-glucose <=> UDP-glucuronate. UDP-glucose + H2O + 2 NAD+ <=> UDP-glucuronate + 2 NADH + 2 H+ (R00286, EC 1.1.1.22). Catalysed by UDPglucose 6-dehydrogenase: ISF26_10400, ISF26_10885, ISF26_18080, ISF26_18385.
(2) UDP-glucuronate <=> UDP-D-galacturonate (R01385, EC 5.1.3.6). Catalysed by UDP-glucuronate 4-epimerase: ISF26_10855.

## Tetrahydrofolate biosynthesis, GTP => THF (module M00126, partly present)
(1) GTP <=> Formamidopyrimidine nucleoside triphosphate. Reaction R00428 (folE), as in step 1 of module M00988.
(2) Formamidopyrimidine nucleoside triphosphate <=> 2,5-Diaminopyrimidine nucleoside triphosphate. Reaction R05046 (folE), as in step 2 of module M00988.
(3) 2,5-Diaminopyrimidine nucleoside triphosphate <=> 2,5-Diamino-6-(5'-triphosphoryl-3',4'-trihydroxy-2'-oxopentyl)-amino-4-oxopyrimidine. Reaction R05048 (folE), as in step 3 of module M00988.
(4) 2,5-Diamino-6-(5'-triphosphoryl-3',4'-trihydroxy-2'-oxopentyl)-amino-4-oxopyrimidine <=> 7,8-Dihydroneopterin 3'-triphosphate. Reaction R04639 (folE), as in step 4 of module M00988.
(5) 7,8-Dihydroneopterin 3'-triphosphate <=> Dihydroneopterin phosphate. Reaction R04638. No gene is listed for this step.
(6) Dihydroneopterin phosphate <=> 7,8-Dihydroneopterin. Reaction R04621. No gene is listed for this step.
Alternative to steps 5-6: 7,8-Dihydroneopterin 3'-triphosphate <=> 7,8-Dihydroneopterin. 7,8-Dihydroneopterin 3'-triphosphate + 3 H2O <=> 7,8-Dihydroneopterin + 3 Orthophosphate (R04620, EC 3.1.3.1). Catalysed by alkaline phosphatase: ISF26_16605; alkaline phosphatase D: ISF26_23595, family.
(7) 7,8-Dihydroneopterin <=> 6-(Hydroxymethyl)-7,8-dihydropterin. 7,8-Dihydroneopterin <=> Glycolaldehyde + 6-(Hydroxymethyl)-7,8-dihydropterin (R03504, EC 4.1.2.25). Catalysed by 7,8-dihydroneopterin aldolase/epimerase/oxygenase: folB (ISF26_21745).
(8) 6-(Hydroxymethyl)-7,8-dihydropterin <=> 6-Hydroxymethyl-7,8-dihydropterin diphosphate. ATP + 6-(Hydroxymethyl)-7,8-dihydropterin <=> AMP + 6-Hydroxymethyl-7,8-dihydropterin diphosphate (R03503, EC 2.7.6.3). Catalysed by 2-amino-4-hydroxy-6-hydroxymethyldihydropteridine diphosphokinase: folK (ISF26_23420).
(9) From the product of step 7: 6-(Hydroxymethyl)-7,8-dihydropterin <=> Dihydropteroate. 6-(Hydroxymethyl)-7,8-dihydropterin + 4-Aminobenzoate <=> Dihydropteroate + H2O (R03066, EC 2.5.1.15). Catalysed by dihydropteroate synthase type 2: folP (ISF26_16465).
(10) From the product of step 8: 6-Hydroxymethyl-7,8-dihydropterin diphosphate <=> Dihydropteroate. 6-Hydroxymethyl-7,8-dihydropterin diphosphate + 4-Aminobenzoate <=> Diphosphate + Dihydropteroate (R03067, EC 2.5.1.15). Catalysed by dihydropteroate synthase type 2: folP.
(11) Dihydropteroate <=> Dihydrofolate. ATP + Dihydropteroate + L-Glutamate <=> ADP + Orthophosphate + Dihydrofolate (R02237, EC 6.3.2.12, 6.3.2.17). Catalysed by dihydrofolate synthase / folylpolyglutamate synthase: ISF26_10830.
(12) Dihydrofolate <=> Tetrahydrofolate. Tetrahydrofolate + NAD+ <=> Dihydrofolate + NADH + H+ (R00936, EC 1.5.1.3). Catalysed by dihydrofolate reductase: ISF26_02645. Alternatively: Tetrahydrofolate + NADP+ <=> Dihydrofolate + NADPH + H+ (R00939, EC 1.5.1.3). Catalysed by dihydrofolate reductase: ISF26_02645.

## Citrate cycle (TCA cycle, Krebs cycle) (module M00009, partly present)
(1) Acetyl-CoA + Oxaloacetate <=> Citrate. Reaction R00351 (ISF26_21410), as in step 1 of module M00010.
(2) Citrate <=> Isocitrate. Reaction R01325 (ISF26_02505), as in step 2 of module M00010. Then: Reaction R01900 (ISF26_02505), as in step 2 of module M00010. Alternatively: Reaction R01324 (ISF26_02505), as in step 2 of module M00010.
(3) Isocitrate <=> 2-Oxoglutarate. Reaction R01899 (ISF26_09085), as in step 3 of module M00010. Then: Reaction R00268 (ISF26_09085), as in step 3 of module M00010. Alternatively: Reaction R00267 (ISF26_09085), as in step 3 of module M00010. Alternatively: Reaction R00709 (ISF26_14300), as in step 3 of module M00010.
(4) 2-Oxoglutarate + Enzyme N6-(lipoyl)lysine => [Dihydrolipoyllysine-residue succinyltransferase] S-succinyldihydrolipoyllysine. Reaction R00621 then R03316 or R01700. No gene is listed for this step.
